One subsystem of C3M10 (sirno/niche_expansion_data), a genome-scale metabolic model of an organism or community that the file does not name: 21 reactions and 26 genes.
The model file names no subsystems; reactions are grouped by the subsystem or pathway that their identifiers have in BiGG, VMH, KEGG or MetaCyc, so a group may be only a fragment of its pathway.

1. 3-hydroxyisobutyryl-CoA hydrolase, EC 3.1.2.4
   H2O + (S)-3-Hydroxyisobutyryl-CoA => CoA + H+ + 3-Hydroxy-2-methylpropanoate  (cytosol)

2. 3-hydroxyisobutyrate dehydrogenase, EC 1.1.1.35
   NAD+ + 3-Hydroxy-2-methylpropanoate => H+ + NADH + (S)-Methylmalonate semialdehyde  (cytosol)
   Genes: SEED_fig_6666666_304727_peg_3999

3. Acetolactate synthase, EC 2.2.1.6
   H+ + 2 Pyruvate => (S)-2-Acetolactate + CO2  (cytosol)
   Genes: SEED_fig_6666666_304727_peg_27 or SEED_fig_6666666_304727_peg_3357 or SEED_fig_6666666_304727_peg_537 or SEED_fig_6666666_304727_peg_540 or SEED_fig_6666666_304727_peg_847 or SEED_fig_6666666_304727_peg_849 or (SEED_fig_6666666_304727_peg_26 and SEED_fig_6666666_304727_peg_27) or (SEED_fig_6666666_304727_peg_27 and SEED_fig_6666666_304727_peg_847)

4. Ketol-acid reductoisomerase (2,3-dihydroxy-3-methylbutanoate), EC 1.1.1.86
   (R)-2,3-Dihydroxy-3-methylbutanoate + NADP+ <=> (S)-2-Acetolactate + H+ + NADPH  (cytosol)
   Genes: SEED_fig_6666666_304727_peg_4780

5. Acyl CoA dehydrogenase  isobutyryl CoA, EC 1.3.99.2
   O2 + 2 Isobutyryl-CoA => 2 H2O + 2 2-Methylprop-2-enoyl-CoA  (cytosol)
   Genes: SEED_fig_6666666_304727_peg_3998

6. Dihydroxy-acid dehydratase (2,3-dihydroxy-3-methylbutanoate), EC 4.2.1.9
   (R)-2,3-Dihydroxy-3-methylbutanoate => 3-Methyl-2-oxobutanoate + H2O  (cytosol)
   Genes: SEED_fig_6666666_304727_peg_1295 or SEED_fig_6666666_304727_peg_1727 or SEED_fig_6666666_304727_peg_2038

7. 2-isopropylmalate synthase, EC 2.3.3.13
   3-Methyl-2-oxobutanoate + Acetyl-CoA + H2O => 3-Carboxy-3-hydroxy-4-methylpentanoate + CoA + H+  (cytosol)
   Genes: SEED_fig_6666666_304727_peg_3579 or SEED_fig_6666666_304727_peg_3938

8. 2-isopropylmalate hydratase, EC 4.2.1.33
   2-Isopropylmaleate + H2O <=> 3-Carboxy-3-hydroxy-4-methylpentanoate  (cytosol)
   Genes: SEED_fig_6666666_304727_peg_1243 or (SEED_fig_6666666_304727_peg_1241 and SEED_fig_6666666_304727_peg_1243)

9. Valine dehydrogenase, EC 1.4.1.23, 1.4.1.9
   H2O + NAD+ + L-Valine <=> 3-Methyl-2-oxobutanoate + H+ + NADH + Ammonium  (cytosol)
   Genes: SEED_fig_6666666_304727_peg_518

10. Valine transaminase, EC 2.6.1.6
   2-Oxoglutarate + L-Valine <=> 3-Methyl-2-oxobutanoate + L-Glutamate  (cytosol)
   Genes: SEED_fig_6666666_304727_peg_2930 or SEED_fig_6666666_304727_peg_3608 or SEED_fig_6666666_304727_peg_4410

11. Isoleucine transaminase, EC 2.6.1.42
   2-Oxoglutarate + L-Isoleucine <=> (S)-3-Methyl-2-oxopentanoate + L-Glutamate  (cytosol)
   Genes: SEED_fig_6666666_304727_peg_3608 or SEED_fig_6666666_304727_peg_4410

12. Leucine transaminase, EC 2.6.1.67
   2-Oxoglutarate + L-Leucine <=> 4-Methyl-2-oxopentanoate + L-Glutamate  (cytosol)
   Genes: SEED_fig_6666666_304727_peg_2930 or SEED_fig_6666666_304727_peg_4410

13. Leucine transaminase (irreversible), EC 2.6.1.67
   4-Methyl-2-oxopentanoate + L-Glutamate => 2-Oxoglutarate + L-Leucine  (cytosol)
   Genes: SEED_fig_6666666_304727_peg_1283 or SEED_fig_6666666_304727_peg_3608 or SEED_fig_6666666_304727_peg_4410

14. L leucine dehydrogenase, EC 1.4.1.9
   H2O + L-Leucine + NAD+ <=> 4-Methyl-2-oxopentanoate + H+ + NADH + Ammonium  (cytosol)
   Genes: SEED_fig_6666666_304727_peg_518

15. 3-isopropylmalate dehydrogenase, EC 1.1.1.85
   3-Carboxy-2-hydroxy-4-methylpentanoate + NAD+ => 3-Carboxy-4-methyl-2-oxopentanoate + H+ + NADH  (cytosol)
   Genes: SEED_fig_6666666_304727_peg_1236

16. 2-Oxo-4-methyl-3-carboxypentanoate decarboxylation, EC 1.1.1.85
   3-Carboxy-4-methyl-2-oxopentanoate + H+ => 4-Methyl-2-oxopentanoate + CO2  (cytosol)
   Genes: none (spontaneous)

17. 3-isopropylmalate dehydratase, EC 4.2.1.33
   3-Carboxy-2-hydroxy-4-methylpentanoate <=> 2-Isopropylmaleate + H2O  (cytosol)
   Genes: SEED_fig_6666666_304727_peg_1243 or (SEED_fig_6666666_304727_peg_1241 and SEED_fig_6666666_304727_peg_1243)

18. L-threonine deaminase, EC 4.3.1.19
   L-Threonine => 2-Oxobutanoate + Ammonium  (cytosol)
   Genes: SEED_fig_6666666_304727_peg_2414 or SEED_fig_6666666_304727_peg_3442 or SEED_fig_6666666_304727_peg_4549

19. 2-aceto-2-hydroxybutanoate synthase, EC 2.2.1.6
   2-Oxobutanoate + H+ + Pyruvate => (S)-2-Aceto-2-hydroxybutanoate + CO2  (cytosol)
   Genes: SEED_fig_6666666_304727_peg_27 or SEED_fig_6666666_304727_peg_3357 or SEED_fig_6666666_304727_peg_537 or SEED_fig_6666666_304727_peg_540 or SEED_fig_6666666_304727_peg_847 or (SEED_fig_6666666_304727_peg_26 and SEED_fig_6666666_304727_peg_27) or (SEED_fig_6666666_304727_peg_27 and SEED_fig_6666666_304727_peg_847)

20. Ketol-acid reductoisomerase (2-Acetolactate), EC 1.1.1.86
   (S)-2-Aceto-2-hydroxybutanoate + H+ + NADPH <=> (R)-2,3-Dihydroxy-3-methylpentanoate + NADP+  (cytosol)
   Genes: SEED_fig_6666666_304727_peg_4780

21. Dihydroxy-acid dehydratase (2,3-dihydroxy-3-methylpentanoate), EC 4.2.1.9
   (R)-2,3-Dihydroxy-3-methylpentanoate => (S)-3-Methyl-2-oxopentanoate + H2O  (cytosol)
   Genes: SEED_fig_6666666_304727_peg_1295 or SEED_fig_6666666_304727_peg_1727 or SEED_fig_6666666_304727_peg_2038

Genes: SEED_fig_6666666_304727_peg_27, SEED_fig_6666666_304727_peg_3357, SEED_fig_6666666_304727_peg_537, SEED_fig_6666666_304727_peg_540, SEED_fig_6666666_304727_peg_847, SEED_fig_6666666_304727_peg_26, SEED_fig_6666666_304727_peg_849, SEED_fig_6666666_304727_peg_3998, SEED_fig_6666666_304727_peg_1295, SEED_fig_6666666_304727_peg_1727, SEED_fig_6666666_304727_peg_2038, SEED_fig_6666666_304727_peg_3999, SEED_fig_6666666_304727_peg_3608, SEED_fig_6666666_304727_peg_4410, SEED_fig_6666666_304727_peg_1236, SEED_fig_6666666_304727_peg_1243, SEED_fig_6666666_304727_peg_1241, SEED_fig_6666666_304727_peg_3579, SEED_fig_6666666_304727_peg_3938, SEED_fig_6666666_304727_peg_4780, SEED_fig_6666666_304727_peg_2930, SEED_fig_6666666_304727_peg_1283, SEED_fig_6666666_304727_peg_518, SEED_fig_6666666_304727_peg_2414, SEED_fig_6666666_304727_peg_3442, SEED_fig_6666666_304727_peg_4549

Subsystem: Valine, leucine, and isoleucine metabolism